Streptomycin biosynthesis in an organism or community that the file does not name
Subsystem of 1496.32061.PATRIC.KEGGprot.bhi (csbl/cdifficile_diet_interactions), a genome-scale metabolic model of an organism or community that the file does not name. It holds 6 reactions and 17 genes.
The model file names no subsystems; reactions are grouped by the subsystem or pathway that their identifiers have in BiGG, VMH, KEGG or MetaCyc, so a group may be only a fragment of its pathway.
The model names genes by KEGG entries, such as str:Sterm_4008. These are probably homologs, not this organism's own genes.

1. myo-Inositol:NAD+ 2-oxidoreductase (rxn00879_c), EC 1.1.1.18
   L-Inositol + NAD <-> 2-Inosose + NADH + H+  (cytosol)
   Genes: str:Sterm_4008 or phy:AJ81_08215

2. Hexokinase (rxn34232_c), EC 2.7.1.1, 2.7.1.2
   D-Glucose + ATP <-> D-glucose-6-phosphate + ADP + H+  (cytosol)
   Genes: pnr:AT302_01195 or bce:BC0441 or cdc:CD196_2305 or masw:AM586_23275 or plw:D5F53_09795 or mfla:GO485_10425 or vil:CFK37_10350 or myl:C3E77_01360 or upv:EJN92_03410 or aqt:FN924_15425

3. Dttp:Alpha-D-Glucose-1-Phosphate Thymidylyltransferase (rxn33715_c), EC 2.7.7.24
   Glucose-1-phosphate + TTP <-> dTDPglucose + PPi  (cytosol)
   Genes: cdc:CD196_0237

4. Dtdp-Glucose 4,6-Dehydratase (rxn33182_c), EC 4.2.1.46
   dTDPglucose -> dTDP-4-oxo-6-deoxy-D-glucose + H2O  (cytosol)
   Genes: fus:HMPREF0409_01004 or cdc:CD196_0239

5. dTDP-4-dehydro-6-deoxy-D-glucose 3,5-epimerase (rxn02000_c), EC 5.1.3.13
   dTDP-4-oxo-6-deoxy-D-glucose <-> dTDP-4-oxo-L-rhamnose  (cytosol)
   Genes: cdc:CD196_0238

6. Dtdp-4-Dehydrorhamnose Reductase (rxn32259_c), EC 1.1.1.133
   dTDP-4-oxo-L-rhamnose + NADPH + H+ <-> dTDP-rhamnose + NADP  (cytosol)
   Genes: cdc:CD196_0236

Genes: str:Sterm_4008, phy:AJ81_08215, pnr:AT302_01195, bce:BC0441, cdc:CD196_2305, masw:AM586_23275, plw:D5F53_09795, mfla:GO485_10425, vil:CFK37_10350, myl:C3E77_01360, upv:EJN92_03410, aqt:FN924_15425, cdc:CD196_0237, cdc:CD196_0236, fus:HMPREF0409_01004, cdc:CD196_0239, cdc:CD196_0238